One subsystem of 1196186.3 (emmamglass/PATHGENN), a genome-scale metabolic model of Listeria monocytogenes serotype 1/2a str. 08-7669: 4 reactions and 6 genes.
The model file names no subsystems; reactions are grouped by the subsystem or pathway that their identifiers have in BiGG, VMH, KEGG or MetaCyc, so a group may be only a fragment of its pathway.
Identifiers like lmo:lmo1370 are KEGG genes, often of other species, which seem to stand in for this genome's matching genes.

reaction | equation | compartment | EC | gene rule | PMID
Atp:Butanoate 1-Phosphotransferase | Butyrate + ATP <=> ADP + Butanoylphosphate | cytosol | 2.7.2.7 | lmo:lmo1370 | -
Butanoyl-Coa:Phosphate Butanoyltransferase | Butyryl-CoA + Phosphate <=> Butanoylphosphate + CoA | cytosol | 2.3.1.19 | lmn:LM5578_1508 or cni:Calni_0776 | -
(S)-2-Hydroxy-2-Methyl-3-Oxobutanoate Carboxy-Lyase | H+ + (2S)-2-hydroxy-2-methyl-3-oxobutanoate => (-)-acetoin + CO2 | cytosol | 4.1.1.5 | lmo:lmo1992 | -
butanal dehydrogenase | Butanal + NAD + CoA <=> NADH + H+ + Butyryl-CoA | cytosol | 1.2.1.10, 1.2.1.57, 1.2.1.87 | lmo:lmo1634 or lmn:LM5578_1252 | -

Subsystem: Butanoate metabolism